A KEGG organism pathway
Organism: Haloferax volcanii wsp1 (Prokaryotes > Archaea > Methanobacteriota > Haloferax) (part 2 of 2)
Projected from a reference pathway through KEGG orthologs, so not all of it need apply to this organism.

[Further reactions]
D-Glucose 1-phosphate <=> dTDP-glucose. dTTP + D-Glucose 1-phosphate <=> Diphosphate + dTDP-glucose (R02328, EC 2.7.7.24). Catalysed by glucose-1-phosphate thymidylyltransferase: G3A49_06050, G3A49_08610, G3A49_10755; UDP-N-acetylglucosamine diphosphorylase / glucose-1-phosphate thymidylyltransferase / UDP-N-acetylgalactosamine diphosphorylase / glucosamine-1-phosphate N-acetyltransferase / galactosamine-1-phosphate N-acetyltransferase: G3A49_06005.
L-Arogenate <=> L-Phenylalanine. L-Arogenate <=> L-Phenylalanine + H2O + CO2 (R00691, EC 4.2.1.51). Catalysed by prephenate dehydratase: pheA.
Cadaverine => N-Hydroxycadaverine. Cadaverine + FADH2 + Oxygen <=> N-Hydroxycadaverine + FAD + H2O (R13598, EC 1.14.13.-). Catalysed by putrescine/cadaverine/1,3-diaminopropane N-hydroxylase: G3A49_06975.
trans,trans-Farnesyl diphosphate <=> di-trans,poly-cis-Undecaprenyl diphosphate. trans,trans-Farnesyl diphosphate + 8 Isopentenyl diphosphate <=> di-trans,poly-cis-Undecaprenyl diphosphate + 8 Diphosphate (R06447, EC 2.5.1.31). Catalysed by undecaprenyl diphosphate synthase: G3A49_14805.
Acetyl-CoA <=> Malonyl-CoA. ATP + Acetyl-CoA + HCO3- <=> ADP + Orthophosphate + Malonyl-CoA (R00742, EC 6.4.1.2). Catalysed by acetyl-CoA/propionyl-CoA/long-chain acyl-CoA carboxylase, biotin carboxylase, biotin carboxyl carrier protein: G3A49_15655; acetyl-CoA/propionyl-CoA carboxylase carboxyl transferase subunit: G3A49_15580; acetyl-CoA/propionyl-CoA carboxylase, PccX subunit: G3A49_15585.
Acetaldehyde <=> Acetate. Acetaldehyde + NAD+ + H2O <=> Acetate + NADH + H+ (R00710, EC 1.2.1.3). Catalysed by aldehyde dehydrogenase (NAD+): G3A49_07225, G3A49_09150.
Acetate <=> Acetyl-CoA. ATP + Acetate + CoA <=> AMP + Diphosphate + Acetyl-CoA (R00235, EC 6.2.1.1). Catalysed by acetyl-CoA synthetase: acs (G3A49_04475), acs (G3A49_05190), acs (G3A49_05200), G3A49_09375, G3A49_11045.
Propanoyl-CoA + Acetyl-CoA <=> 2-Methylacetoacetyl-CoA. Propanoyl-CoA + Acetyl-CoA <=> CoA + 2-Methylacetoacetyl-CoA (R00927, EC 2.3.1.16). Catalysed by acetyl-CoA acyltransferase: G3A49_12565.
cis-beta-D-Glucosyl-2-hydroxycinnamate <=> cis-2-Hydroxycinnamate. cis-beta-D-Glucosyl-2-hydroxycinnamate + H2O <=> cis-2-Hydroxycinnamate + D-Glucose (R04998, EC 3.2.1.21). Catalysed by beta-glucosidase: G3A49_13970, G3A49_13975.
Malonyl-CoA <=> Dodecanoyl-[acyl-carrier protein]. Malonyl-CoA + Acetyl-CoA <=> Dodecanoyl-[acyl-carrier protein] (R11671). Catalysed by 3-oxoacyl-[acyl-carrier protein] reductase: G3A49_01705, G3A49_06540, G3A49_07840, G3A49_16070.
L-Aspartate <=> Oxaloacetate. L-Aspartate + 2-Oxoglutarate <=> Oxaloacetate + L-Glutamate (R00355, EC 2.6.1.1). Catalysed by aspartate aminotransferase: G3A49_04850, G3A49_11135.
Phosphoenolpyruvate + Glycerone <=> Pyruvate + Glycerone phosphate (R01012, EC 2.7.1.121). Catalysed by phosphoenolpyruvate---glycerone phosphotransferase subunit DhaK: dhaK (G3A49_10850).
Glycerone phosphate <=> sn-Glycerol 1-phosphate. sn-Glycerol 1-phosphate + NAD+ <=> Glycerone phosphate + NADH + H+ (R05679, EC 1.1.1.261). Catalysed by glycerol-1-phosphate dehydrogenase [NAD(P)+]: G3A49_04140.
sn-Glycerol 1-phosphate <=> 3-(O-Geranylgeranyl)-sn-glycerol 1-phosphate. Geranylgeranyl diphosphate + sn-Glycerol 1-phosphate <=> Diphosphate + 3-(O-Geranylgeranyl)-sn-glycerol 1-phosphate (R04158, EC 2.5.1.41). Catalysed by phosphoglycerol geranylgeranyltransferase: G3A49_03460.
3-(O-Geranylgeranyl)-sn-glycerol 1-phosphate <=> 2,3-Bis-(O-geranylgeranyl)-sn-glycerol 1-phosphate. Geranylgeranyl diphosphate + 3-(O-Geranylgeranyl)-sn-glycerol 1-phosphate <=> Diphosphate + 2,3-Bis-(O-geranylgeranyl)-sn-glycerol 1-phosphate (R04520, EC 2.5.1.42). Catalysed by geranylgeranylglycerol-phosphate geranylgeranyltransferase: G3A49_10340.
2,3-Bis-(O-geranylgeranyl)-sn-glycerol 1-phosphate <=> CDP-2,3-bis-(O-geranylgeranyl)-sn-glycerol. CTP + 2,3-Bis-(O-geranylgeranyl)-sn-glycerol 1-phosphate <=> Diphosphate + CDP-2,3-bis-(O-geranylgeranyl)-sn-glycerol (R08966, EC 2.7.7.67). Catalysed by CDP-2,3-bis-(O-geranylgeranyl)-sn-glycerol synthase: G3A49_01875.
CDP-2,3-bis-(O-geranylgeranyl)-sn-glycerol <=> 2,3-Bis-(O-geranylgeranyl)-sn-glycero-1-phospho-L-serine. CDP-2,3-bis-(O-geranylgeranyl)-sn-glycerol + L-Serine <=> CMP + 2,3-Bis-(O-geranylgeranyl)-sn-glycero-1-phospho-L-serine (R10255, EC 2.7.8.38). Catalysed by archaetidylserine synthase: G3A49_08935.
2,3-Bis-(O-geranylgeranyl)-sn-glycerol 1-phosphate <=> 2,3-Bis-(O-phytanyl)-sn-glycerol 1-phosphate. 2,3-Bis-(O-phytanyl)-sn-glycerol 1-phosphate + 8 NAD+ <=> 2,3-Bis-(O-geranylgeranyl)-sn-glycerol 1-phosphate + 8 NADH + 8 H+ (R10325, EC 1.3.1.101). Catalysed by digeranylgeranylglycerophospholipid reductase: G3A49_12170.
2,3-Bis-(O-geranylgeranyl)-sn-glycerol 1-phosphate <=> 2,3-Bis-(O-phytanyl)-sn-glycerol 1-phosphate. 2,3-Bis-(O-phytanyl)-sn-glycerol 1-phosphate + 8 NADP+ <=> 2,3-Bis-(O-geranylgeranyl)-sn-glycerol 1-phosphate + 8 NADPH + 8 H+ (R10326, EC 1.3.1.101). Catalysed by digeranylgeranylglycerophospholipid reductase: G3A49_12170.
2,3-Bis-(O-geranylgeranyl)-sn-glycerol 1-phosphate <=> 2,3-Bis-(O-phytanyl)-sn-glycerol 1-phosphate. 2,3-Bis-(O-phytanyl)-sn-glycerol 1-phosphate + Acceptor <=> 2,3-Bis-(O-geranylgeranyl)-sn-glycerol 1-phosphate + Reduced acceptor (R10331, EC 1.3.7.11). Catalysed by digeranylgeranylglycerophospholipid reductase: G3A49_12170.
Glycerone phosphate <=> sn-Glycerol 1-phosphate. sn-Glycerol 1-phosphate + NADP+ <=> Glycerone phosphate + NADPH + H+ (R05680, EC 1.1.1.261). Catalysed by glycerol-1-phosphate dehydrogenase [NAD(P)+]: G3A49_04140.
Pyruvate <=> Phosphoenolpyruvate. ATP + Pyruvate + H2O <=> AMP + Phosphoenolpyruvate + Orthophosphate (R00199, EC 2.7.9.2). Catalysed by pyruvate, water dikinase: ppsA (G3A49_04085).
Pyruvate <=> Phosphoenolpyruvate. ATP + Pyruvate <=> ADP + Phosphoenolpyruvate (R00200, EC 2.7.1.40). Catalysed by pyruvate kinase: pyk (G3A49_04055).
Pyruvate <=> Acetyl-CoA. Pyruvate + CoA + NAD+ <=> Acetyl-CoA + CO2 + NADH + H+ (R00209, EC 1.2.1.104). Catalysed by pyruvate dehydrogenase E1 component subunit alpha: pdhA (G3A49_00085), G3A49_14485; pyruvate dehydrogenase E1 component subunit beta: G3A49_00090; dihydrolipoyl dehydrogenase: lpdA; pyruvate dehydrogenase E2 component (dihydrolipoyllysine-residue acetyltransferase): G3A49_00095.
Pyruvate <=> Acetyl-CoA. 2 Reduced ferredoxin + Acetyl-CoA + CO2 + 2 H+ <=> 2 Oxidized ferredoxin + Pyruvate + CoA (R01196, EC 1.2.7.1, 1.2.7.11). Catalysed by pyruvate ferredoxin oxidoreductase alpha subunit: G3A49_09725; pyruvate ferredoxin oxidoreductase beta subunit: G3A49_09720; 2-oxoglutarate/2-oxoacid ferredoxin oxidoreductase subunit alpha: G3A49_04445; 2-oxoglutarate/2-oxoacid ferredoxin oxidoreductase subunit beta: G3A49_04440.
Sinapyl alcohol <=> Syringyl lignin (R03919, EC 1.11.1.21). Catalysed by catalase-peroxidase: katG (G3A49_11940).
L-Tyrosine <=> 3-(4-Hydroxyphenyl)pyruvate. L-Tyrosine + 2-Oxoglutarate <=> 3-(4-Hydroxyphenyl)pyruvate + L-Glutamate (R00734, EC 2.6.1.1, 2.6.1.9). Catalysed by aspartate aminotransferase: G3A49_04850, G3A49_11135; histidinol-phosphate aminotransferase: G3A49_03005, G3A49_09670.
L-Tyrosine <=> Tyramine. L-Tyrosine <=> Tyramine + CO2 (R00736, EC 4.1.1.25). Catalysed by tyrosine decarboxylase / aspartate 1-decarboxylase: mfnA.
Coniferyl alcohol <=> Guaiacyl lignin (R02596, EC 1.11.1.21). Catalysed by catalase-peroxidase: katG.
4-Coumaryl alcohol <=> p-Hydroxyphenyl lignin (R04007, EC 1.11.1.21). Catalysed by catalase-peroxidase: katG.
Diacetyl <=> (S)-Acetoin. Diacetyl + NADH + H+ <=> (S)-Acetoin + NAD+ (R09078, EC 1.1.1.304). Catalysed by meso-butanediol dehydrogenase / (S,S)-butanediol dehydrogenase / diacetyl reductase: G3A49_06600.
2-Oxoglutarate <=> Succinyl-CoA. 2 Reduced ferredoxin + Succinyl-CoA + CO2 + 2 H+ <=> 2 Oxidized ferredoxin + 2-Oxoglutarate + CoA (R01197, EC 1.2.7.11, 1.2.7.3). Catalysed by 2-oxoglutarate/2-oxoacid ferredoxin oxidoreductase subunit alpha: G3A49_04445; 2-oxoglutarate/2-oxoacid ferredoxin oxidoreductase subunit beta: G3A49_04440.
2-Oxoglutarate <=> Succinyl-CoA. 2-Oxoglutarate + CoA + NAD+ <=> Succinyl-CoA + CO2 + NADH + H+ (R08549, EC 1.2.1.105). Catalysed by dihydrolipoyl dehydrogenase: lpdA.
L-Glutamate <=> L-Glutamyl 5-phosphate. ATP + L-Glutamate <=> ADP + L-Glutamyl 5-phosphate (R00239, EC 2.7.2.11). Catalysed by glutamate 5-kinase: proB (G3A49_10060).
L-Glutamate + L-Aspartate 4-semialdehyde <=> 2-Oxoglutarate + L-2,4-Diaminobutanoate (R06977, EC 2.6.1.76). Catalysed by diaminobutyrate-2-oxoglutarate transaminase: G3A49_06955, G3A49_07555.
Links L-2,4-Diaminobutanoate and 1,3-Diaminopropane. L-2,4-Diaminobutanoate <=> 1,3-Diaminopropane + CO2 (R07650, EC 4.1.1.86). Catalysed by L-2,4-diaminobutyrate decarboxylase: G3A49_06960.
Protoporphyrin <=> Magnesium protoporphyrin. ATP + Protoporphyrin + Magnesium cation + H2O <=> ADP + Orthophosphate + Magnesium protoporphyrin + 2 H+ (R03877, EC 6.6.1.1). Catalysed by magnesium chelatase subunit D: G3A49_06930.
Heme <=> Heme O. Heme + H2O + trans,trans-Farnesyl diphosphate <=> Heme O + Diphosphate (R07411, EC 2.5.1.141). Catalysed by heme o synthase: G3A49_08295.
Heme O <=> Heme A. Heme O + H2O + 2 Acceptor <=> Heme A + 2 Reduced acceptor (R07412, EC 1.17.99.9). Catalysed by heme a synthase: G3A49_15395.
3-Phospho-D-glycerate <=> 3-Phospho-D-glyceroyl phosphate. ATP + 3-Phospho-D-glycerate <=> ADP + 3-Phospho-D-glyceroyl phosphate (R01512, EC 2.7.2.3). Catalysed by phosphoglycerate kinase: G3A49_02490.
3-Phospho-D-glycerate <=> 3-Phosphonooxypyruvate. 3-Phospho-D-glycerate + NAD+ <=> 3-Phosphonooxypyruvate + NADH + H+ (R01513, EC 1.1.1.95). Catalysed by D-3-phosphoglycerate dehydrogenase / 2-oxoglutarate reductase: G3A49_00135.
L-Serine <=> Pyruvate. L-Serine <=> Pyruvate + Ammonia (R00220, EC 4.3.1.19). Catalysed by threonine dehydratase: G3A49_02405, G3A49_07150, G3A49_07530.
L-Serine <=> O-Phospho-L-serine. O-Phospho-L-serine + H2O <=> L-Serine + Orthophosphate (R00582, EC 3.1.3.3). Catalysed by phosphoserine phosphatase: serB (G3A49_00120).
L-Cystathionine <=> L-Cysteine. L-Cystathionine + H2O <=> L-Cysteine + Ammonia + 2-Oxobutanoate (R01001, EC 4.4.1.1). Catalysed by cystathionine gamma-lyase: G3A49_00030, G3A49_17440.
2-(2'-Methylthio)ethylmalic acid <=> 3-(2'-Methylthio)ethylmalic acid (R08620, EC 4.2.1.170). Catalysed by 3-isopropylmalate/(R)-2-methylmalate dehydratase large subunit: G3A49_05920, leuC.
2-Oxo-5-methylthiopentanoic acid <=> Homomethionine. 2-Oxo-5-methylthiopentanoic acid + L-Amino acid <=> Homomethionine + 2-Oxo acid (R08622, EC 2.6.1.-). Catalysed by branched-chain amino acid aminotransferase: G3A49_01860, G3A49_03595.
L-Homocysteine <=> L-Methionine. 5-Methyltetrahydropteroyltri-L-glutamate + L-Homocysteine <=> Tetrahydropteroyltri-L-glutamate + L-Methionine (R04405, EC 2.1.1.14). Catalysed by 5-methyltetrahydropteroyltriglutamate--homocysteine methyltransferase: G3A49_17400, G3A49_17405.
D-Glycerate <=> 2-Phospho-D-glycerate. D-Glycerate + ATP <=> 2-Phospho-D-glycerate + ADP (R08572, EC 2.7.1.165). Catalysed by glycerate 2-kinase: G3A49_10885.
2-Phospho-D-glycerate <=> Phosphoenolpyruvate. 2-Phospho-D-glycerate <=> Phosphoenolpyruvate + H2O (R00658, EC 4.2.1.11). Catalysed by enolase 1/2/3: eno (G3A49_17550).
2-Phospho-D-glycerate <=> 3-Phospho-D-glycerate (R01518, EC 5.4.2.11, 5.4.2.12). Catalysed by 2,3-bisphosphoglycerate-dependent phosphoglycerate mutase: G3A49_00935; 2,3-bisphosphoglycerate-independent phosphoglycerate mutase: G3A49_16000; 2,3-bisphosphoglycerate-dependent phosphoglycerate mutase: G3A49_01340.
Ammonia <=> L-Glutamine. L-Glutamine + H2O <=> L-Glutamate + Ammonia (R00256, EC 3.5.1.2, 6.3.5.5). Catalysed by carbamoyl-phosphate synthase large subunit: carB; carbamoyl-phosphate synthase small subunit: carA; phosphoribosylformylglycinamidine synthase subunit PurQ / glutaminase: purQ (G3A49_14385).
L-Proline <=> (S)-1-Pyrroline-5-carboxylate. L-Proline + NAD+ <=> (S)-1-Pyrroline-5-carboxylate + NADH + H+ (R01248, EC 1.5.1.2). Catalysed by pyrroline-5-carboxylate reductase: proC (G3A49_10065).
L-Proline <=> (S)-1-Pyrroline-5-carboxylate. L-Proline + NADP+ <=> (S)-1-Pyrroline-5-carboxylate + NADPH + H+ (R01251, EC 1.5.1.2). Catalysed by pyrroline-5-carboxylate reductase: proC.
L-Proline <=> (S)-1-Pyrroline-5-carboxylate. L-Proline + Quinone <=> (S)-1-Pyrroline-5-carboxylate + Hydroquinone (R01253, EC 1.5.5.2). Catalysed by proline dehydrogenase: G3A49_01870, G3A49_09160.
ATP + Glycerol <=> ADP + sn-Glycerol 3-phosphate (R00847, EC 2.7.1.30). Catalysed by glycerol kinase: glpK (G3A49_10825).
Links D-Glyceraldehyde and D-Glycerate. D-Glyceraldehyde + NAD+ + H2O <=> D-Glycerate + NADH + H+ (R01752, EC 1.2.1.3). Catalysed by aldehyde dehydrogenase (NAD+): G3A49_07225, G3A49_09150.
Phosphatidylserine <=> Phosphatidylethanolamine. Phosphatidylserine <=> Phosphatidylethanolamine + CO2 (R02055, EC 4.1.1.65). Catalysed by phosphatidylserine decarboxylase: G3A49_01110.
ADP <=> ATP. ATP + NDP <=> ADP + Nucleoside triphosphate (R00331, EC 2.7.4.6). Catalysed by nucleoside-diphosphate kinase: ndk (G3A49_17390).
L-Glutamate 5-semialdehyde <=> L-Glutamyl 5-phosphate. L-Glutamate 5-semialdehyde + Orthophosphate + NADP+ <=> L-Glutamyl 5-phosphate + NADPH + H+ (R03313, EC 1.2.1.41). Catalysed by glutamate-5-semialdehyde dehydrogenase: G3A49_10055.
S-Adenosylmethioninamine + Putrescine <=> Spermidine. S-Adenosylmethioninamine + Putrescine <=> 5'-Methylthioadenosine + Spermidine (R01920, EC 2.5.1.16). Catalysed by spermidine synthase: G3A49_07295.
sn-Glycerol 3-phosphate <=> Glycerone phosphate. sn-Glycerol 3-phosphate + FAD <=> Glycerone phosphate + FADH2 (R00848, EC 1.1.5.3). Catalysed by glycerol-3-phosphate dehydrogenase: glpA (G3A49_10810); glycerol-3-phosphate dehydrogenase subunit B: glpB (G3A49_10815); glycerol-3-phosphate dehydrogenase subunit C: G3A49_10820.
D-Fructose 1,6-bisphosphate <=> Glycerone phosphate + D-Glyceraldehyde 3-phosphate (R01068, EC 4.1.2.13). Catalysed by fructose-bisphosphate aldolase / 2-amino-3,7-dideoxy-D-threo-hept-6-ulosonate synthase: G3A49_03975.
D-Glyceraldehyde 3-phosphate <=> Glycerone phosphate (R01015, EC 5.3.1.1). Catalysed by triosephosphate isomerase (TIM): tpiA (G3A49_09700).
D-Glyceraldehyde 3-phosphate <=> 3-Phospho-D-glyceroyl phosphate. D-Glyceraldehyde 3-phosphate + Orthophosphate + NAD+ <=> 3-Phospho-D-glyceroyl phosphate + NADH + H+ (R01061, EC 1.2.1.12, 1.2.1.59). Catalysed by glyceraldehyde 3-phosphate dehydrogenase (phosphorylating): gap (G3A49_02495); glyceraldehyde-3-phosphate dehydrogenase (NAD(P)+) (phosphorylating): G3A49_02475.
D-Glyceraldehyde 3-phosphate <=> 3-Phospho-D-glyceroyl phosphate. D-Glyceraldehyde 3-phosphate + Orthophosphate + NADP+ <=> 3-Phospho-D-glyceroyl phosphate + NADPH + H+ (R01063, EC 1.2.1.59). Catalysed by glyceraldehyde-3-phosphate dehydrogenase (NAD(P)+) (phosphorylating): G3A49_02475.
D-Ribose 5-phosphate <=> 5-Phospho-alpha-D-ribose 1-diphosphate. ATP + D-Ribose 5-phosphate <=> AMP + 5-Phospho-alpha-D-ribose 1-diphosphate (R01049, EC 2.7.6.1). Catalysed by ribose-phosphate pyrophosphokinase: prs (G3A49_01525).
D-Ribose 5-phosphate <=> D-Ribulose 5-phosphate (R01056, EC 5.3.1.6). Catalysed by ribose 5-phosphate isomerase A: rpiA (G3A49_01365).
D-Fructose 6-phosphate <=> D-Fructose 1,6-bisphosphate. D-Fructose 1,6-bisphosphate + H2O <=> D-Fructose 6-phosphate + Orthophosphate (R00762, EC 3.1.3.11). Catalysed by fructose-1,6-bisphosphatase I: G3A49_10390, G3A49_14080.
L-Aspartate 4-semialdehyde + 6-Deoxy-5-ketofructose 1-phosphate <=> 2-Amino-3,7-dideoxy-D-threo-hept-6-ulosonic acid. L-Aspartate 4-semialdehyde + 6-Deoxy-5-ketofructose 1-phosphate <=> 2-Amino-3,7-dideoxy-D-threo-hept-6-ulosonic acid + Hydroxypyruvaldehyde phosphate (R08568, EC 2.2.1.10). Catalysed by fructose-bisphosphate aldolase / 2-amino-3,7-dideoxy-D-threo-hept-6-ulosonate synthase: G3A49_03975.
2-Amino-3,7-dideoxy-D-threo-hept-6-ulosonic acid <=> 3-Dehydroquinate. 2-Amino-3,7-dideoxy-D-threo-hept-6-ulosonic acid + H2O + NAD+ <=> 3-Dehydroquinate + Ammonia + NADH + H+ (R08569, EC 1.4.1.24). Catalysed by 3-dehydroquinate synthase II: G3A49_03985.
2-Oxoadipate <=> Glutaryl-CoA. 2-Oxoadipate + CoA + NAD+ <=> Glutaryl-CoA + CO2 + NADH + H+ (R01933, EC 1.2.1.-). Catalysed by dihydrolipoyl dehydrogenase: lpdA.
Glutaryl-CoA <=> Crotonoyl-CoA. Glutaryl-CoA + Electron-transferring flavoprotein <=> Crotonoyl-CoA + Reduced electron-transferring flavoprotein + CO2 (R02488, EC 1.3.8.6). Catalysed by glutaryl-CoA dehydrogenase: G3A49_01435.
Indole <=> L-Tryptophan. L-Serine + Indole <=> L-Tryptophan + H2O (R00674, EC 4.2.1.20). Catalysed by tryptophan synthase alpha chain: G3A49_03970; tryptophan synthase beta chain: trpB.
L-Arginine <=> Urea + L-Ornithine. L-Arginine + H2O <=> L-Ornithine + Urea (R00551, EC 3.5.3.1). Catalysed by arginase: rocF (G3A49_10995).
L-Arginine <=> Agmatine. L-Arginine <=> Agmatine + CO2 (R00566, EC 4.1.1.19). Catalysed by arginine decarboxylase: G3A49_12780.
Agmatine <=> Putrescine. Agmatine + H2O <=> Putrescine + Urea (R01157, EC 3.5.3.11). Catalysed by agmatinase: speB (G3A49_14710).
Propanoyl-CoA <=> (S)-Methylmalonyl-CoA. ATP + Propanoyl-CoA + HCO3- <=> ADP + Orthophosphate + (S)-Methylmalonyl-CoA (R01859, EC 6.4.1.3). Catalysed by acetyl-CoA/propionyl-CoA/long-chain acyl-CoA carboxylase, biotin carboxylase, biotin carboxyl carrier protein: G3A49_15655; acetyl-CoA/propionyl-CoA carboxylase carboxyl transferase subunit: G3A49_15580; acetyl-CoA/propionyl-CoA carboxylase, PccX subunit: G3A49_15585.
Prephenate <=> 3-(4-Hydroxyphenyl)pyruvate. Prephenate + NAD+ <=> 3-(4-Hydroxyphenyl)pyruvate + CO2 + NADH + H+ (R01728, EC 1.3.1.12). Catalysed by prephenate dehydrogenase: G3A49_09770.
Isocitrate <=> Oxalosuccinate. Isocitrate + NADP+ <=> Oxalosuccinate + NADPH + H+ (R01899, EC 1.1.1.42). Catalysed by isocitrate dehydrogenase: icd (G3A49_16640).
Oxalosuccinate <=> 2-Oxoglutarate. Oxalosuccinate <=> 2-Oxoglutarate + CO2 (R00268, EC 1.1.1.42). Catalysed by isocitrate dehydrogenase: icd.
(S)-Malate <=> Fumarate. (S)-Malate <=> Fumarate + H2O (R01082, EC 4.2.1.2). Catalysed by fumarate hydratase, class II: G3A49_18345.
D-Glucose 1-phosphate <=> alpha-D-Glucose 6-phosphate (R00959, EC 5.4.2.2). Catalysed by phosphomannomutase / phosphoglucomutase: glmM.
alpha-D-Glucose 6-phosphate <=> beta-D-Glucose 6-phosphate (R02739, EC 5.3.1.9). Catalysed by glucose-6-phosphate isomerase: G3A49_12820.
6-Phospho-D-gluconate <=> D-Ribulose 5-phosphate. 6-Phospho-D-gluconate + NADP+ <=> D-Ribulose 5-phosphate + CO2 + NADPH + H+ (R01528, EC 1.1.1.44). Catalysed by 6-phosphogluconate dehydrogenase: gnd (G3A49_12010).
6-Phospho-D-gluconate <=> D-Ribulose 5-phosphate. 6-Phospho-D-gluconate + NAD+ <=> D-Ribulose 5-phosphate + CO2 + NADH + H+ (R10221, EC 1.1.1.343). Catalysed by 6-phosphogluconate dehydrogenase: gnd.
beta-D-Glucose 6-phosphate <=> D-Glucono-1,5-lactone 6-phosphate. beta-D-Glucose 6-phosphate + NAD+ <=> D-Glucono-1,5-lactone 6-phosphate + NADH + H+ (R10907, EC 1.1.1.388). Catalysed by NAD+ dependent glucose-6-phosphate dehydrogenase: G3A49_02635, G3A49_06695.
alpha-D-Glucose 6-phosphate <=> beta-D-Fructose 6-phosphate (R02740, EC 5.3.1.9). Catalysed by glucose-6-phosphate isomerase: G3A49_12820.
alpha-D-Glucose 6-phosphate <=> D-Fructose 6-phosphate (R13199, EC 5.3.1.9). Catalysed by glucose-6-phosphate isomerase: G3A49_12820.
D-Glucose 1-phosphate <=> D-Glucose 6-phosphate (R08639, EC 5.4.2.2). Catalysed by phosphomannomutase / phosphoglucomutase: glmM.
D-Glucose 6-phosphate <=> D-Glucose. ATP + D-Glucose <=> ADP + D-Glucose 6-phosphate (R00299, EC 2.7.1.2). Catalysed by glucokinase: G3A49_02110.
D-Glucose <=> D-Glucono-1,5-lactone. D-Glucose + Quinone <=> D-Glucono-1,5-lactone + Hydroquinone (R00305, EC 1.1.5.9). Catalysed by glucose dehydrogenase: G3A49_09665.
D-Glucono-1,5-lactone <=> D-Gluconic acid. D-Glucono-1,5-lactone + H2O <=> D-Gluconic acid (R01519, EC 3.1.1.17). Catalysed by gluconolactonase: G3A49_06765.
D-Glucose 6-phosphate <=> D-Fructose 6-phosphate (R00771, EC 5.3.1.9). Catalysed by glucose-6-phosphate isomerase: G3A49_12820.
1D-myo-Inositol 3-phosphate <=> myo-Inositol. 1D-myo-Inositol 3-phosphate + H2O <=> myo-Inositol + Orthophosphate (R01187, EC 3.1.3.25). Catalysed by myo-inositol-1(or 4)-monophosphatase: G3A49_07390, G3A49_07570, G3A49_17880.
Starch <=> D-Glucose 1-phosphate. Starch + Orthophosphate <=> Amylose + D-Glucose 1-phosphate (R02111, EC 2.4.1.1). Catalysed by 4-alpha-glucanotransferase: malQ (G3A49_11525).
Starch <=> Maltose + Dextrin. Starch <=> Dextrin + Maltose (R02112, EC 3.2.1.133). Catalysed by cyclomaltodextrinase / maltogenic alpha-amylase / neopullulanase: G3A49_11660.
Maltodextrin <=> Maltose. Maltodextrin + H2O <=> Maltose (R11262, EC 3.2.1.133). Catalysed by cyclomaltodextrinase / maltogenic alpha-amylase / neopullulanase: G3A49_11660.
L-Homoserine <=> O-Succinyl-L-homoserine. Succinyl-CoA + L-Homoserine <=> CoA + O-Succinyl-L-homoserine (R01777, EC 2.3.1.46). Catalysed by homoserine O-acetyltransferase/O-succinyltransferase: metX (G3A49_00295).
Succinate <=> Succinyl-CoA. ATP + Succinate + CoA <=> ADP + Orthophosphate + Succinyl-CoA (R00405, EC 6.2.1.5). Catalysed by succinyl-CoA synthetase alpha subunit: sucD (G3A49_15545); succinyl-CoA synthetase beta subunit: sucC (G3A49_15550).
Succinate <=> Fumarate. Quinone + Succinate <=> Hydroquinone + Fumarate (R02164, EC 1.3.5.1). Catalysed by succinate dehydrogenase flavoprotein subunit: G3A49_17725; succinate dehydrogenase iron-sulfur subunit: G3A49_17730; succinate dehydrogenase cytochrome b subunit: sdhC (G3A49_17740); succinate dehydrogenase membrane anchor subunit: G3A49_17735.
L-Threonine <=> Glycine. L-Threonine <=> Glycine + Acetaldehyde (R00751, EC 4.1.2.48). Catalysed by threonine aldolase: G3A49_01570.
L-Threonine <=> 2-Oxobutanoate. L-Threonine <=> 2-Oxobutanoate + Ammonia (R00996, EC 4.3.1.19). Catalysed by threonine dehydratase: G3A49_02405, G3A49_07150, G3A49_07530.
beta-Citronellol <=> (R)-(+)-Citronellal. beta-Citronellol + NAD+ <=> (R)-(+)-Citronellal + NADH + H+ (R10125, EC 1.1.1.-). Catalysed by citronellol/citronellal dehydrogenase: G3A49_09760.
AMP <=> ADP. ATP + AMP <=> 2 ADP (R00127, EC 2.7.4.3). Catalysed by adenylate kinase: G3A49_15895; adenylate kinase: G3A49_09675.
IMP <=> 1-(5'-Phosphoribosyl)-5-formamido-4-imidazolecarboxamide. IMP + H2O <=> 1-(5'-Phosphoribosyl)-5-formamido-4-imidazolecarboxamide (R01127, EC 3.5.4.10). Catalysed by IMP cyclohydrolase: G3A49_00440.
IMP <=> Xanthosine 5'-phosphate. IMP + NAD+ + H2O <=> Xanthosine 5'-phosphate + NADH + H+ (R01130, EC 1.1.1.205). Catalysed by IMP dehydrogenase: G3A49_06000, guaB (G3A49_09555).
Xanthosine 5'-phosphate <=> Xanthosine. Xanthosine 5'-phosphate + H2O <=> Xanthosine + Orthophosphate (R02719, EC 3.1.3.5). Catalysed by 5'/3'-nucleotidase: surE (G3A49_06265), surE (G3A49_09780); 5'-nucleotidase / UDP-sugar diphosphatase: G3A49_17120.
L-Asparagine <=> L-Aspartate. L-Asparagine + H2O <=> L-Aspartate + Ammonia (R00485, EC 3.5.1.1). Catalysed by L-asparaginase / beta-aspartyl-peptidase: G3A49_16645.
L-Asparagine <=> L-Aspartate. ATP + L-Aspartate + L-Glutamine + H2O <=> AMP + Diphosphate + L-Asparagine + L-Glutamate (R00578, EC 6.3.5.4). Catalysed by asparagine synthase (glutamine-hydrolysing): G3A49_05040, G3A49_08475.
N-Acetylornithine <=> L-Ornithine. N-Acetylornithine + H2O <=> Acetate + L-Ornithine (R00669, EC 3.5.1.16). Catalysed by acetylornithine deacetylase: G3A49_02175, G3A49_12235.
(S)-Lactate <=> Pyruvate. (S)-Lactate + NAD+ <=> Pyruvate + NADH + H+ (R00703, EC 1.1.1.27). Catalysed by L-lactate dehydrogenase: G3A49_01460.
Ethanol <=> Acetaldehyde. Ethanol + NAD+ <=> Acetaldehyde + NADH + H+ (R00754, EC 1.1.1.1). Catalysed by alcohol dehydrogenase: G3A49_15370.
5-Phosphoribosylamine <=> 5-Phospho-alpha-D-ribose 1-diphosphate. 5-Phosphoribosylamine + Diphosphate + L-Glutamate <=> L-Glutamine + 5-Phospho-alpha-D-ribose 1-diphosphate + H2O (R01072, EC 2.4.2.14). Catalysed by amidophosphoribosyltransferase: purF (G3A49_17300).
L-Leucine <=> 4-Methyl-2-oxopentanoate. L-Leucine + 2-Oxoglutarate <=> 4-Methyl-2-oxopentanoate + L-Glutamate (R01090, EC 2.6.1.42). Catalysed by branched-chain amino acid aminotransferase: G3A49_01860, G3A49_03595.
beta-D-Glucose <=> beta-D-Glucose 6-phosphate. ATP + beta-D-Glucose <=> ADP + beta-D-Glucose 6-phosphate (R01600, EC 2.7.1.2). Catalysed by glucokinase: G3A49_02110.
alpha-D-Glucose <=> alpha-D-Glucose 6-phosphate. ATP + alpha-D-Glucose <=> ADP + alpha-D-Glucose 6-phosphate (R01786, EC 2.7.1.2). Catalysed by glucokinase: G3A49_02110.
Prunasin <=> Mandelonitrile. Prunasin + H2O <=> Mandelonitrile + D-Glucose (R02558, EC 3.2.1.21). Catalysed by beta-glucosidase: G3A49_13970, G3A49_13975.
(R,R)-Butane-2,3-diol <=> (R)-Acetoin. (R,R)-Butane-2,3-diol + NAD+ <=> (R)-Acetoin + NADH + H+ (R02946, EC 1.1.1.4). Catalysed by meso-butanediol dehydrogenase / (S,S)-butanediol dehydrogenase / diacetyl reductase: G3A49_06600.
Prunasin <=> Amygdalin. Prunasin + D-Glucose <=> Amygdalin + H2O (R02985, EC 3.2.1.21). Catalysed by beta-glucosidase: G3A49_13970, G3A49_13975.
(S)-3-Hydroxybutanoyl-CoA <=> Crotonoyl-CoA. (S)-3-Hydroxybutanoyl-CoA <=> Crotonoyl-CoA + H2O (R03026, EC 4.2.1.150). Catalysed by short-chain-enoyl-CoA hydratase: G3A49_05730, G3A49_10140.
(S,S)-Butane-2,3-diol <=> (S)-Acetoin. (S,S)-Butane-2,3-diol + NAD+ <=> (S)-Acetoin + NADH + H+ (R03707, EC 1.1.1.76). Catalysed by meso-butanediol dehydrogenase / (S,S)-butanediol dehydrogenase / diacetyl reductase: G3A49_06600.
5-Phosphoribosylamine <=> 5'-Phosphoribosylglycinamide. ATP + 5-Phosphoribosylamine + Glycine <=> ADP + Orthophosphate + 5'-Phosphoribosylglycinamide (R04144, EC 6.3.4.13). Catalysed by phosphoribosylamine---glycine ligase: purD (G3A49_11395), G3A49_16335.
5'-Phosphoribosylglycinamide <=> 5'-Phosphoribosyl-N-formylglycinamide. 10-Formyltetrahydrofolate + 5'-Phosphoribosylglycinamide <=> Tetrahydrofolate + 5'-Phosphoribosyl-N-formylglycinamide (R04325, EC 2.1.2.2). Catalysed by phosphoribosylglycinamide/phosphoribosylaminoimidazolecarboxamide formyltransferase: purH (G3A49_08655).
5'-Phosphoribosyl-N-formylglycinamide <=> 2-(Formamido)-N1-(5'-phosphoribosyl)acetamidine. ATP + 5'-Phosphoribosyl-N-formylglycinamide + L-Glutamine + H2O <=> ADP + Orthophosphate + 2-(Formamido)-N1-(5'-phosphoribosyl)acetamidine + L-Glutamate (R04463, EC 6.3.5.3). Catalysed by phosphoribosylformylglycinamidine synthase subunit PurS: purS (G3A49_14390); phosphoribosylformylglycinamidine synthase subunit PurQ / glutaminase: purQ; phosphoribosylformylglycinamidine synthase subunit PurL: purL (G3A49_08465).
2-(Formamido)-N1-(5'-phosphoribosyl)acetamidine <=> Aminoimidazole ribotide. ATP + 2-(Formamido)-N1-(5'-phosphoribosyl)acetamidine <=> ADP + Orthophosphate + Aminoimidazole ribotide (R04208, EC 6.3.3.1). Catalysed by phosphoribosylformylglycinamidine cyclo-ligase: G3A49_10905.
Aminoimidazole ribotide <=> 5-Carboxyamino-1-(5-phospho-D-ribosyl)imidazole. ATP + Aminoimidazole ribotide + HCO3- <=> ADP + Orthophosphate + 5-Carboxyamino-1-(5-phospho-D-ribosyl)imidazole (R07404, EC 6.3.4.18). Catalysed by 5-(carboxyamino)imidazole ribonucleotide synthase: G3A49_04865.
5-Carboxyamino-1-(5-phospho-D-ribosyl)imidazole <=> 1-(5-Phospho-D-ribosyl)-5-amino-4-imidazolecarboxylate (R07405, EC 5.4.99.18). Catalysed by 5-(carboxyamino)imidazole ribonucleotide mutase: purE (G3A49_04870).
1-(5-Phospho-D-ribosyl)-5-amino-4-imidazolecarboxylate <=> 1-(5'-Phosphoribosyl)-5-amino-4-(N-succinocarboxamide)-imidazole. ATP + 1-(5-Phospho-D-ribosyl)-5-amino-4-imidazolecarboxylate + L-Aspartate <=> ADP + Orthophosphate + 1-(5'-Phosphoribosyl)-5-amino-4-(N-succinocarboxamide)-imidazole (R04591, EC 6.3.2.6). Catalysed by phosphoribosylaminoimidazole-succinocarboxamide synthase: G3A49_14410.
1-(5'-Phosphoribosyl)-5-amino-4-(N-succinocarboxamide)-imidazole <=> 1-(5'-Phosphoribosyl)-5-amino-4-imidazolecarboxamide. 1-(5'-Phosphoribosyl)-5-amino-4-(N-succinocarboxamide)-imidazole <=> Fumarate + 1-(5'-Phosphoribosyl)-5-amino-4-imidazolecarboxamide (R04559, EC 4.3.2.2). Catalysed by adenylosuccinate lyase: purB (G3A49_08650).
1-(5'-Phosphoribosyl)-5-amino-4-imidazolecarboxamide <=> 1-(5'-Phosphoribosyl)-5-formamido-4-imidazolecarboxamide. 10-Formyltetrahydrofolate + 1-(5'-Phosphoribosyl)-5-amino-4-imidazolecarboxamide <=> Tetrahydrofolate + 1-(5'-Phosphoribosyl)-5-formamido-4-imidazolecarboxamide (R04560, EC 2.1.2.3). Catalysed by phosphoribosylglycinamide/phosphoribosylaminoimidazolecarboxamide formyltransferase: purH.
meso-2,3-Butanediol <=> (R)-Acetoin. meso-2,3-Butanediol + NAD+ <=> (R)-Acetoin + NADH + H+ (R10505, EC 1.1.1.-). Catalysed by meso-butanediol dehydrogenase / (S,S)-butanediol dehydrogenase / diacetyl reductase: G3A49_06600.
Very-long-chain acyl-CoA <=> Very-long-chain alpha-carboxyacyl-CoA. ATP + Very-long-chain acyl-CoA + HCO3- <=> ADP + Orthophosphate + Very-long-chain alpha-carboxyacyl-CoA (R13256, EC 6.4.1.-). Catalysed by acetyl-CoA/propionyl-CoA/long-chain acyl-CoA carboxylase, biotin carboxylase, biotin carboxyl carrier protein: G3A49_15655.
Prephytoene diphosphate <=> all-trans-Phytoene + Diphosphate (R07270, EC 2.5.1.32). Catalysed by 15-cis-phytoene synthase: G3A49_16035.
Enzyme N6-(dihydrolipoyl)lysine + NAD+ <=> Enzyme N6-(lipoyl)lysine + NADH + H+ (R07618, EC 1.8.1.4). Catalysed by dihydrolipoyl dehydrogenase: lpdA.

[Other genes on the map]
G3A49_02835: rhodanese-like domain-containing protein [K02439; EC 2.8.1.1]
G3A49_00600: acetylglutamate/acetylaminoadipate kinase [K05828; EC 2.7.2.17, 2.7.2.19]
G3A49_00605: N-acetyl-gamma-glutamyl-phosphate reductase [K05829; EC 1.2.1.103, 1.2.1.106]
G3A49_00595: acetylornithine/succinylornithine family transaminase [K05830; EC 2.6.1.118, 2.6.1.124]

The pathway described above: Biosynthesis of secondary metabolites - Haloferax volcanii wsp1
KEGG pathway hale01110

[Modules complete in this genome]
Valine/isoleucine biosynthesis, pyruvate => valine / 2-oxobutanoate => isoleucine (M00019)
Cysteine biosynthesis, serine => cysteine (M00021)
Tryptophan biosynthesis, chorismate => tryptophan (M00023)
C10-C20 isoprenoid biosynthesis, bacteria (M00364)
C10-C20 isoprenoid biosynthesis, archaea (M00365)
Glyoxylate cycle (M00012)
Threonine biosynthesis, aspartate => homoserine => threonine (M00018)
Leucine biosynthesis, 2-oxoisovalerate => 2-oxoisocaproate (M00432)
C5 isoprenoid biosynthesis, mevalonate pathway, archaea (M00849)
Heme biosynthesis, archaea, siroheme => heme (M00847)
Bacterioruberin biosynthesis, archaea, lycopene => bacterioruberin (M01041)

[Related pathways]
Glycolysis / Gluconeogenesis; Citrate cycle (TCA cycle); Pentose phosphate pathway; Ascorbate and aldarate metabolism; Steroid biosynthesis; Ubiquinone and other terpenoid-quinone biosynthesis; Arginine biosynthesis; Purine metabolism; Alanine, aspartate and glutamate metabolism; Glycine, serine and threonine metabolism; Monobactam biosynthesis; Cysteine and methionine metabolism; Valine, leucine and isoleucine degradation; Valine, leucine and isoleucine biosynthesis; Lysine biosynthesis; Carbapenem biosynthesis; Histidine metabolism; Tryptophan metabolism; Phenylalanine, tyrosine and tryptophan biosynthesis; Novobiocin biosynthesis; Phenazine biosynthesis; Cyanoamino acid metabolism; Starch and sucrose metabolism; Streptomycin biosynthesis; Glycerophospholipid metabolism; alpha-Linolenic acid metabolism; Glyoxylate and dicarboxylate metabolism; Butanoate metabolism; Riboflavin metabolism; Pantothenate and CoA biosynthesis; Porphyrin metabolism; Terpenoid backbone biosynthesis; Carotenoid biosynthesis; Sesquiterpenoid and triterpenoid biosynthesis; Biosynthesis of various plant secondary metabolites
